One subsystem of SRR9220358.asm1 (Gibbons-Lab/2021_microbiome_course_data), a genome-scale metabolic model of an organism or community that the file does not name: 5 reactions and 5 genes.
The model file names no subsystems; reactions are grouped by the subsystem or pathway that their identifiers have in BiGG, VMH, KEGG or MetaCyc, so a group may be only a fragment of its pathway.

1. 3  nucleotidase  guanosine 3  phosphate, EC 3.1.3.6
   Guanosine 3 phosphate + H2O <-> Guanosine + Phosphate  (cytosol)
   Genes: k141_117_34

2. Deoxycytidine kinase, EC 2.7.1.145, 2.7.1.213, 2.7.1.74
   ATP + Deoxycytidine -> ADP + DCMP + H+  (cytosol)
   Genes: k141_64_160

3. Phosphoribosylformylglycinamidine synthase, EC 6.3.5.3
   ATP + N2-Formyl-N1-(5-phospho-D-ribosyl)glycinamide + L-Glutamine + H2O -> ADP + 2-(Formamido)-N1-(5-phospho-D-ribosyl)acetamidine + L-Glutamate + 2 H+ + Phosphate  (cytosol)
   Genes: k141_53_285

4. Phosphoribosylaminoimidazole synthetase, EC 6.3.3.1
   ATP + 2-(Formamido)-N1-(5-phospho-D-ribosyl)acetamidine -> ADP + 5-amino-1-(5-phospho-D-ribosyl)imidazole + H+ + Phosphate  (cytosol)
   Genes: k141_53_229

5. Uricase, EC 1.7.3.3
   2 H2O + O2 + Urate -> Allantoin + CO2 + Hydrogen peroxide  (cytosol)
   Genes: k141_55_160

Subsystem: Nucleotides and nucleic acids